Alanine and Aspartate Metabolism in Corynebacterium glutamicum ATCC 13032
Subsystem of iCG875 (xueliang20/MPECMM), a genome-scale metabolic model of Corynebacterium glutamicum ATCC 13032. It holds 8 reactions and 7 genes.
The model file names no subsystems; reactions are grouped by the subsystem or pathway that their identifiers have in BiGG, VMH, KEGG or MetaCyc, so a group may be only a fragment of its pathway.

reaction | equation | compartment | EC | gene rule | PMID
alanine racemase | L-Alanine ⇌ D-Alanine | cytosol | 5.1.1.1 | Cgl0588 | -
D-Amino acid dehydrogenase | D-Alanine + FAD + H2O → FADH2 + Ammonium + Pyruvate | cytosol | 1.4.99.1 | Cgl3012 | -
L-alanine transaminase | L-Glutamate + Pyruvate ⇌ L-Alanine + 2-Oxoglutarate | cytosol | 2.6.1.2 | Cgl2844 | -
aspartate transaminase | 2-Oxoglutarate + L-Aspartate ⇌ L-Glutamate + Oxaloacetate | cytosol | 2.6.1.1 | Cgl0240 | -
L-asparaginase | H2O + L-Asparagine → L-Aspartate + Ammonium | cytosol | 3.5.1.38, 3.5.5.4, 3.5.1.1 | Cgl2143 | -
L-aspartase | L-Aspartate → Ammonium + Fumarate | cytosol | 4.3.1.1 | Cgl1503 | -
asparagine synthase (glutamine-hydrolysing) | ATP + H2O + L-Aspartate + L-Glutamine → H+ + L-Glutamate + AMP + Diphosphate + L-Asparagine | cytosol | 6.3.5.4 | Cgl2196 | -
asparagine synthetase | ATP + L-Aspartate + Ammonium → H+ + AMP + Diphosphate + L-Asparagine | cytosol | 6.3.1.1, 6.3.5.4 | Cgl2196 | -

Genes: Cgl0588, Cgl2143, Cgl1503, Cgl0240, Cgl3012, Cgl2196, Cgl2844